One subsystem of KBase model GCF_000023925.1, a genome-scale metabolic model of Kytococcus sedentarius DSM 20547: 7 reactions and 5 genes.
The model file names no subsystems; reactions are grouped by the subsystem or pathway that their identifiers have in BiGG, VMH, KEGG or MetaCyc, so a group may be only a fragment of its pathway.

- H2O + Bactoprenyl diphosphate → Phosphate + 2 H+ + Undecaprenylphosphate in the cytosol. Undecaprenyl-diphosphate phosphohydrolase (EC 3.6.1.27), encoded by KSED_RS04470.
- Undecaprenylphosphate + UDPMurAc(oyl-L-Ala-D-gamma-Glu-L-Lys-D-Ala-D-Ala) ⇌ UMP + MurAc(oyl-L-Ala-D-gamma-Glu-L-Lys-D-Ala-D-Ala)-diphospho- undecaprenol in the cytosol. UDPMurAc(oyl-L-Ala-D-gamma-Glu-L-Lys-D-Ala-D-Ala):undecaprenyl-phosphate phospho-N-acetylmuramoyl-pentapeptide-transferase (EC 2.7.8.13), encoded by KSED_RS08130.
- Undecaprenylphosphate + UDP-N-acetylmuramoyl-L-alanyl-D-glutamyl-6-carboxy-L-lysyl-D-alanyl- D-alanine ⇌ UMP + Undecaprenyl-diphospho-N-acetylmuramoyl-L-alanyl-D-glutamyl-meso-2-6-diaminopimeloyl-D-alanyl-D-alanine in the cytosol. UDP-N-acetylmuramoyl-L-alanyl-gamma-D-glutamyl-meso-2,6-diaminopimeloyl-D-alanyl-D-alanine:undecaprenyl-phosphate phospho-N-acetylmuramoyl-pentapeptide-transferase (EC 2.7.8.13), encoded by KSED_RS08130.
- UDP-N-acetylglucosamine + Undecaprenyl-diphospho-N-acetylmuramoyl-L-alanyl-D-glutamyl-meso-2-6-diaminopimeloyl-D-alanyl-D-alanine ⇌ UDP + Undecaprenyl-diphospho-N-acetylmuramoyl--N-acetylglucosamine-L-ala-D-glu-meso-2-6-diaminopimeloyl-D-ala-D-ala in the cytosol. UDP-N-acetyl-D-glucosamine:undecaprenyl-diphospho-N-acetylmuramoyl-L-alanyl-gamma-D-glutamyl-meso-2,6-diaminopimeloyl-D-alanyl-D-alanine 4-beta-N-acetylglucosaminlytransferase (EC 2.4.1.227), encoded by KSED_RS08115.
- ATP + NH3 + Undecaprenyl-diphospho-N-acetylmuramoyl--N-acetylglucosamine-L-ala-D-glu-meso-2-6-diaminopimeloyl-D-ala-D-ala → ADP + Phosphate + H+ + Undecaprenyl-diphospho-N-acetylmuramoyl-(N-acetylglucosamine)-L-alanyl-D-glutaminyl-meso-2,6-diaminopimeloyl-D-alanyl-D-alanine in the cytosol. Undecaprenyl-diphospho-N-acetylmuramoyl-(N-acetylglucosamine)- (EC 6.3.1.2), encoded by KSED_RS08035 and KSED_RS05950.
- UDP-N-acetylglucosamine + MurAc(oyl-L-Ala-D-gamma-Glu-L-Lys-D-Ala-D-Ala)-diphospho- undecaprenol ⇌ UDP + Undecaprenyl-diphospho-N-acetylmuramoyl-(N-acetylglucosamine)-L-alanyl-gamma-D-glutamyl-L-lysyl-D-alanyl-D-alanine in the cytosol. UDP-N-acetyl-D-glucosamine:N-acetyl-alpha-D-muramyl(oyl-L-Ala-gamma-D-Glu-L-Lys-D-Ala-D-Ala)-diphosphoundecaprenol 4-beta-N-acetylglucosaminlytransferase (EC 2.4.1.227), encoded by KSED_RS08115.
- ATP + NH3 + Undecaprenyl-diphospho-N-acetylmuramoyl-(N-acetylglucosamine)-L-alanyl-gamma-D-glutamyl-L-lysyl-D-alanyl-D-alanine → ADP + Phosphate + H+ + Undecaprenyl-diphospho-N-acetylmuramoyl-(N-acetylglucosamine)-L-alanyl-D-isoglutaminyl-L-lysyl-D-alanyl-D-alanine in the cytosol. Undecaprenyl-diphospho-N-acetylmuramoyl-(N-acetylglucosamine)-L-alanyl-gamma-D-glutamyl-L-lysyl-D-alanyl-D-alanine:ammonia ligase (ADP-forming) (EC 6.3.5.-), encoded by KSED_RS08035 and KSED_RS05950.

Genes: KSED_RS08115, KSED_RS08130, KSED_RS08035, KSED_RS05950, KSED_RS04470

Subsystem: Peptidoglycan biosynthesis